P. vulgatus ATCC 8482 (complicatedZ/CGP): superpathway of chorismate metabolism
Organism: an organism or community that the file does not name
3 reactions and 3 genes.
The model file names no subsystems; reactions are grouped by the subsystem or pathway that their identifiers have in BiGG, VMH, KEGG or MetaCyc, so a group may be only a fragment of its pathway.

1. 1,4-dihydroxy-2-naphthoate octaprenyltransferase (rxn08333_c0), EC 2.5.1.74
   1-4-Dihydroxy-2-naphthoate + Farnesylfarnesylgeraniol -> CO2 + PPi + 2-Demethylmenaquinol 8  (cytosol)
   Genes: AOEDCJNG_01703

2. S-adenosylmethione:2-demthylmenaquinole methyltransferase (menaquinone 8) (rxn08130_c0), EC 2.1.1.163
   S-Adenosyl-L-methionine + 2-Demethylmenaquinol 8 <-> S-Adenosyl-homocysteine + H+ + Menaquinol 8  (cytosol)
   Genes: AOEDCJNG_02627

3. GTP 7,8-8,9-dihydrolase (rxn00299_c0), EC 3.5.4.16
   H2O + GTP -> Formate + H+ + 7,8-Dihydroneopterin 3'-triphosphate  (cytosol)
   Genes: AOEDCJNG_00491

Genes: AOEDCJNG_01703, AOEDCJNG_00491, AOEDCJNG_02627